One subsystem of AGORA2 Enterococcus faecium UAA1019, a genome-scale metabolic model of Enterococcus faecium UAA1019, version 2.01: 5 reactions and 5 genes.

- D-Glutamate <=> L-glutamate in the cytosol. glutamate racemase (EC 5.1.1.3), encoded by 1158547.3.1867.peg. MetaNetX MNXR31606.
- 2-Oxoglutarate + L-alanine <=> L-glutamate + Pyruvate in the cytosol. L-Alanine Transaminase (EC 2.6.1.2), encoded by 1158547.3.1752.peg. Rhea 19456; KEGG R00258; MetaNetX MNXR95698.
- ATP + L-glutamate + Ammonium => ADP + L-glutamine + H+ + phosphate in the cytosol. Glutamine Synthetase (EC 6.3.1.2), encoded by 1158547.3.707_18.peg. Rhea 16172; KEGG R00253; MetaNetX MNXR100024.
- L-glutamine + H2O => L-glutamate + Ammonium in the cytosol. glutaminase (EC 1.4.1.13, 1.4.7.1, 3.5.1.2, 3.5.1.38, 4.3.3.6, 6.3.4.2, 6.3.5.2, 6.3.5.4, 6.3.5.5), encoded by 1158547.3.2047.peg. Rhea 15892; KEGG R00256; MetaNetX MNXR100030.
- L-glutamate + H2O + NADP+ <=> 2-Oxoglutarate + H+ + NADPH + Ammonium in the cytosol. glutamate dehydrogenase (NADP) (EC 1.4.1.4), encoded by 1158547.3.2312_8.peg. MetaNetX MNXR82980.

Subsystem: Glutamate metabolism